Path2Models BMID000000142583: Streptomycin biosynthesis
Organism: Ruminococcus sp. SR1/5
7 reactions and 10 genes.
The model assigns no subsystems; reactions are grouped by the KEGG pathway of their KEGG reaction, so a group may be only a fragment of its pathway. Arrows are two-way because the pipeline did not curate directions.

- H(+) + beta-D-glucose 6-phosphate(2-) + ADP ⇌ ATP + D-glucopyranose in the intracellular. ATP:D-glucose 6-phosphotransferase (EC 2.7.1.1, 2.7.1.2), encoded by CK1_20330.
- H(+) + dTDP-4-dehydro-6-deoxy-L-mannose(2-) + NADPH ⇌ NADP(+) + dTDP-6-deoxy-beta-L-mannose in the intracellular. dTDP-6-deoxy-L-talose:NADP+ 4-oxidoreductase (EC 1.1.1.133, 1.1.1.134), encoded by CK1_17720 or CK1_32680.
- dTDP-4-dehydro-6-deoxy-L-mannose(2-) ⇌ dTDP-4-dehydro-6-deoxy-alpha-D-glucose in the intracellular. dTDP-4-dehydro-6-deoxy-D-glucose 3,5-epimerase (EC 5.1.3.13), encoded by CK1_39190.
- H2O + dTDP-4-dehydro-6-deoxy-alpha-D-glucose ⇌ dTDP-alpha-D-glucose in the intracellular. dTDPglucose 4,6-hydro-lyase (EC 4.2.1.46), encoded by CK1_17730.
- H(+) + diphosphate(3-) + dTDP-alpha-D-glucose ⇌ H(+) + dTTP(3-) + alpha-D-glucose 1-phosphate(2-) in the intracellular. dTTP:alpha-D-glucose-1-phosphate thymidylyltransferase (EC 2.7.7.24, 2.7.7.33), encoded by CK1_17740.
- beta-D-glucose 6-phosphate(2-) ⇌ alpha-D-glucose 1-phosphate(2-) in the intracellular. alpha-D-Glucose 1-phosphate 1,6-phosphomutase (EC 5.4.2.2, 5.4.2.5), encoded by CK1_06220 or CK1_35510.
- H(+) + NADH(2-) + 2,4,6/3,5-pentahydroxycyclohexanone ⇌ myo-inositol + NAD(+) in the intracellular. myo-Inositol:NAD+ 2-oxidoreductase (EC 1.1.1.18), encoded by CK1_01410 or CK1_17990.